EMBL GEMs Peptoniphilus timonensis JC401, a genome-scale metabolic model of Peptoniphilus timonensis JC401: subsystems with one or two reactions
The model file names no subsystems; reactions are grouped by the subsystem or pathway that their identifiers have in BiGG, VMH, KEGG or MetaCyc, so a group may be only a fragment of its pathway.

Butanoate metabolism
1. 4-hydroxybutanoyl-CoA dehydratase
   4-Hydroxybutanoyl-CoA => H2O + Vinylacetyl-CoA  (cytosol)
2. HCO3 equilibration reaction, EC 4.2.1.1
   CO2 + H2O <=> H+ + Bicarbonate  (cytosol)
   Genes: none (spontaneous)

Galactose metabolism
1. 6-phospho-beta-galactosidase
   H2O + Lactose-6-phosphate => D-Glucose + D-Galactose 6-phosphate  (cytosol)
2. Galactose-6-phosphate isomerase
   D-Galactose 6-phosphate <=> D-Tagatose 6-phosphate  (cytosol)

Fatty Acid Degradation
1. Acyl-CoA dehydrogenase (butanoyl-CoA), EC 1.3.99.2
   Crotonoyl-CoA + H+ + Nicotinamide adenine dinucleotide - reduced => Butanoyl-CoA + Nicotinamide adenine dinucleotide  (cytosol)
   Genes: WP_019138420.1 or WP_019139106.1
2. Acyl-CoA dehydrogenase (hexanoyl-CoA), EC 1.3.1.44
   H+ + Trans-Hex-2-enoyl-CoA + Nicotinamide adenine dinucleotide - reduced => Hexanoyl-CoA (n-C6:0CoA) + Nicotinamide adenine dinucleotide  (cytosol)
   Genes: WP_019138420.1 or WP_019139106.1

Vitamins and Cofactor Biosynthesis
1. Acyl Carrier Protein Synthase, EC 3.6.1.-
   Coenzyme A + H2O => 2 H+ + Pantetheine 4'-phosphate + Adenosine 3',5'-bisphosphate  (cytosol)
   Genes: WP_019138760.1
2. Phosphopantothenate-cysteine ligase, EC 6.3.2.5
   D-4'-Phosphopantothenate + CTP + L-Cysteine => N-((R)-4-Phosphopantothenoyl)-L-cysteine + CDP + H+ + Phosphate  (cytosol)

Nucleotides
1. Adenylate kinase (d form)
   DAMP + DATP <=> 2 DADP  (cytosol)
   Genes: WP_019138777.1
2. Adenylate kinase
   CTP + DCMP <=> CDP + DCDP  (cytosol)

IMP Biosynthesis
1. Phosphoribosylaminoimidazole carboxylase, EC 4.1.1.21
   5-amino-1-(5-phospho-D-ribosyl)imidazole + CO2 <=> 5-amino-1-(5-phospho-D-ribosyl)imidazole-4-carboxylate + H+  (cytosol)
   Genes: WP_019138438.1

Stickland Reaction
1. D-alanine transaminase, EC 2.6.1.21
   2-Oxoglutarate + D-Alanine <=> D-Glutamate + Pyruvate  (cytosol)

Tryptophan metabolism
1. Aldehyde dehydrogenase (indole-3-acetaldehyde, NAD), EC 1.2.1.3
   H2O + Nicotinamide adenine dinucleotide + Indole 3 acetaldehyde => 2 H+ + Nicotinamide adenine dinucleotide - reduced + Indole 3 acetate  (cytosol)
2. Tryptophan transaminase, EC 2.6.1.27
   2-Oxoglutarate + L-Tryptophan <=> L-Glutamate + Indolepyruvate  (cytosol)
   Genes: WP_019137947.1 or WP_040542764.1

Purine metabolism
1. Allantoin transport in via proton symport
   Allantoin [extracellular space] + H+ [extracellular space] <=> Allantoin [cytosol] + H+ [cytosol]
   Genes: WP_019139016.1

ARG transport
1. Arginine/ornithine antiporter
   Ornithine [cytosol] + L-Arginine [extracellular space] <=> L-Arginine [cytosol] + Ornithine [extracellular space]

Starch and sucrose metabolism
1. Beta-glucoside kinase
   ATP + H2O + Cellobiose => ADP + D-Glucose 6-phosphate + D-Glucose + H+  (cytosol)
2. Beta-fructofuranosidase
   H2O + Alpha,alpha'-Trehalose 6-phosphate => D-Fructose + D-Glucose 6-phosphate  (cytosol)

Aromatic Compound degradation
1. Benzoylsuccinyl-CoA thiolase
   Coenzyme A + 4 H+ + O-Succinylbenzoyl-CoA <=> Succinyl-CoA + Benzoyl-CoA  (cytosol)
2. Succinyl:benzoate CoA transferase
   4 H+ + Succinyl-CoA + Benzoate <=> Succinate + Benzoyl-CoA  (cytosol)

Coenzymes and prosthetic groups
1. Biotin synthase, EC 2.8.1.6
   Dethiobiotin + 2 Sulfur => Biotin + H+ + Hydrogen sulfide  (cytosol)
   Genes: WP_019138810.1

Cellulose Metabolism
1. Cellobiose phosphorylase, EC 2.4.1.20
   Phosphate + Cellobiose <=> D-Glucose 1-phosphate + D-Glucose  (cytosol)

Alternate Carbon and Nitrogen source, Amines and Polyamines Metabolism
1. CHOLINE-SULFATASE-RXN, EC 3.1.6.6
   H2O + Choline sulfate => Choline + H+ + Sulfate  (cytosol)

Secondary transporters
1. Chorismate transport inout via proton symport
   H+ [extracellular space] + Chorismate [extracellular space] <=> Chorismate [cytosol] + H+ [cytosol]

Lysine biosynthesis
1. Dihydrodipicolinate reductase (NADH) reversible, EC 1.3.1.26
   2,3-Dihydrodipicolinate + H+ + Nicotinamide adenine dinucleotide - reduced <=> Nicotinamide adenine dinucleotide + 2,3,4,5-Tetrahydrodipicolinate  (cytosol)

Folate biosynthesis
1. Dihydroneopterin aldolase
   Dihydroneopterin => Glycolaldehyde + 2 Amino 4 hydroxy 6 hydroxymethyl 7 8 dihydropteridine  (cytosol)
   Genes: WP_019139052.1
2. PABB, EC 2.6.1.85
   Chorismate + Ammonium => 4-amino-4-deoxychorismate + H2O  (cytosol)

Energy Metabolism
1. Quinon:iron(III) oxidoreductase
   2 Fe3+ [extracellular space] + Ubiquinol [cytosol] => 2 Fe2+ [extracellular space] + 2 H+ [extracellular space] + Ubiquinone [cytosol]
2. NADH dehydrogenase
   3 H+ [cytosol] + Nicotinamide adenine dinucleotide - reduced [cytosol] + Ubiquinone [cytosol] => Nicotinamide adenine dinucleotide [cytosol] + 2 H+ [extracellular space] + Ubiquinol [cytosol]
   Genes: WP_019138028.1

Carbohydrates and related molecules
1. FORAMD, EC 3.5.1.49
   H2O + Formamide => Formate + Ammonium  (cytosol)

Glyoxylate Metabolism
1. Glycolate dehydrogenase (NAD), EC 1.1.1.79
   Glyoxylate + H+ + Nicotinamide adenine dinucleotide - reduced => Glycolate + Nicotinamide adenine dinucleotide  (cytosol)
   Genes: WP_019138954.1
2. Glycolate dehydrogenase (NADP), EC 1.1.1.79
   Glyoxylate + H+ + Nicotinamide adenine dinucleotide phosphate - reduced => Glycolate + Nicotinamide adenine dinucleotide phosphate  (cytosol)
   Genes: WP_019138954.1

Glyoxylate and dicarboxylate metabolism
1. Glycolate oxidase, EC 1.1.3.15
   Glycolate + O2 => Glyoxylate + Hydrogen peroxide  (cytosol)
   Genes: WP_019138807.1
2. Serine-glyoxilate aminotransferase, EC 2.6.1.45
   Glyoxylate + L-Serine <=> Glycine + Hydroxypyruvate  (cytosol)

Glutathione metabolism
1. Glutathione peridoxase, EC 1.11.1.9
   2 Reduced glutathione + Hydrogen peroxide => Oxidized glutathione + 2 H2O  (cytosol)
   Genes: WP_019138504.1
2. Glutathione hydralase (periplasmic), EC 3.4.19, 3.4.19.13
   Reduced glutathione + H2O => Cys-Gly + L-Glutamate  (cytosol)

Nitrite metabolism
1. Hydroxylamine reductase, EC 1.7.99.1
   2 H+ + Nicotinamide adenine dinucleotide - reduced + Hydroxylamine => H2O + Nicotinamide adenine dinucleotide + Ammonium  (cytosol)
   Genes: WP_081578492.1

Murein Recycling
1. L-alanyl-gamma-L-glutamate peptidase, EC 3.4.13.18
   L-alanine-L-glutamate + H2O => L-Alanine + L-Glutamate  (cytosol)
   Genes: WP_019138403.1

Wood Ljungadhl Pathway
1. 5,10-methylenetetrahydrofolate reductase (Ferredoxin) Electron bifurcating
   H+ + 5,10-Methylenetetrahydrofolate + 2 Nicotinamide adenine dinucleotide - reduced + Ferredoxin (oxidized form 4:2) <=> 5-Methyltetrahydrofolate + 2 Nicotinamide adenine dinucleotide + Ferredoxin (reduced form 4:2)  (cytosol)

Nicotinate and nicotinamide metabolism
1. NAPRTase, EC 2.4.2.11
   H+ + Nicotinate + 5-Phospho-alpha-D-ribose 1-diphosphate => Nicotinate D-ribonucleotide + Diphosphate  (cytosol)
   Genes: WP_019138903.1

Biomass and maintenance functions
1. Nucleoside-triphosphatase (ATP), EC 3.6.4.9
   ATP + H2O => ADP + H+ + Phosphate  (cytosol)
   Genes: WP_019138389.1 or WP_019139045.1
2. ATP maintenance requirement, EC 3.6.1.15, 3.6.1.3, 3.6.1.5
   ATP + H2O => ADP + H+ + Phosphate  (cytosol)
   Genes: none (spontaneous)

Nitrate Reduction Pathway
1. Nitrite Reductase (hydroxylamine forming)
   5 H+ + Nitrite + 2 Ferredoxin (reduced form 4:2) => H2O + 2 Ferredoxin (oxidized form 4:2) + Hydroxylamine  (cytosol)

Anaplerotic Reactions
1. Inorganic diphosphatase, EC 3.6.1.1
   H2O + Diphosphate => H+ + 2 Phosphate  (cytosol)
   Genes: WP_019138101.1 or WP_019138441.1 or WP_019138988.1 or WP_019139039.1
2. Inorganic triphosphatase, EC 3.6.1.25
   H2O + Inorganic triphosphate => H+ + Phosphate + Diphosphate  (cytosol)
   Genes: WP_019138441.1 or WP_019139039.1

Propanoate metabolism
1. Propionyl-CoA carboxylase, EC 6.4.1.3
   ATP + Bicarbonate + Propanoyl-CoA => ADP + H+ + (S)-Methylmalonyl-CoA + Phosphate  (cytosol)
   Genes: WP_019139396.1

Respiration
1. Polyphosphate kinase
   ATP + Diphosphate => ADP + Inorganic triphosphate  (cytosol)
   Genes: WP_019139118.1 or WP_051007881.1
2. Polyphosphate kinase
   ATP + Phosphate => ADP + Diphosphate  (cytosol)
   Genes: WP_019139118.1 or WP_051007881.1

Alanine, aspartate and glutamate metabolism
1. Serine-pyruvate aminotransferase, EC 2.6.1.51
   Pyruvate + L-Serine <=> L-Alanine + Hydroxypyruvate  (cytosol)
   Genes: WP_019138644.1

Oxidoreduction of electron transfer metabolites
1. Succinyl-coA reductase (NADPH), EC 1.2.1.76
   H+ + Nicotinamide adenine dinucleotide phosphate - reduced + Succinyl-CoA <=> Coenzyme A + Nicotinamide adenine dinucleotide phosphate + Succinic semialdehyde  (cytosol)

Cofactor and Prosthetic Group Metabolism
1. Hydrogen peroxide reductase (thioredoxin), EC 1.11.1.16
   Hydrogen peroxide + Reduced thioredoxin => 2 H2O + Oxidized thioredoxin  (cytosol)
   Genes: WP_019138503.1 and WP_019139373.1

Glycine, serine, alanine, and threonine metabolism
1. Threonine aldolase, EC 4.1.2.5
   L-Threonine => Acetaldehyde + Glycine  (cytosol)
   Genes: WP_019139186.1

Valine, leucine, and isoleucine metabolism
1. L-threonine deaminase, EC 4.3.1.19
   L-Threonine => 2-Oxobutanoate + Ammonium  (cytosol)
   Genes: WP_019137946.1 or WP_019139431.1

Oxidative Phosphorylation
1. Thioredoxin reductase (NADPH), EC 1.8.1.9
   H+ + Nicotinamide adenine dinucleotide phosphate - reduced + Oxidized thioredoxin => Nicotinamide adenine dinucleotide phosphate + Reduced thioredoxin  (cytosol)
   Genes: WP_019138503.1 or WP_019138860.1

Aminosugar metabolism
1. UDP-N-acetyl-D-glucosamine 2-epimerase (Hydrolysis), EC 5.1.3.7
   H2O + UDP-N-acetyl-D-glucosamine => N-Acetyl-D-mannosamine + H+ + UDP  (cytosol)
   Genes: WP_019137927.1